A KEGG organism pathway
Organism: Listeria monocytogenes L99 (serotype 4a) (Prokaryotes > Bacteria > Bacilli > Listeria)
Projected from a reference pathway through KEGG orthologs, so not all of it need apply to this organism.

Reactions
* 3-Oxopropanoate => Acetyl-CoA. 3-Oxopropanoate + CoA + NAD+ <=> Acetyl-CoA + CO2 + NADH + H+ (R00705, EC 1.2.1.18, 1.2.1.27). Catalysed by malonate-semialdehyde dehydrogenase (acetylating) / methylmalonate-semialdehyde dehydrogenase: iolA (lmo4a_0396).
* 3-Oxopropanoate => Acetyl-CoA. 3-Oxopropanoate + CoA + NADP+ <=> Acetyl-CoA + CO2 + NADPH + H+ (R00706, EC 1.2.1.18). Catalysed by malonate-semialdehyde dehydrogenase (acetylating) / methylmalonate-semialdehyde dehydrogenase: iolA.
* Oxaloacetate + Propanoyl-CoA <=> 2-Methylcitrate. 2-Methylcitrate + CoA <=> Propanoyl-CoA + Oxaloacetate + H2O (R00931, EC 2.3.3.5). Catalysed by 2-methylcitrate synthase: citZ (lmo4a_1623).
* (Z)-But-2-ene-1,2,3-tricarboxylate <=> (2S,3R)-3-Hydroxybutane-1,2,3-tricarboxylate. (2S,3R)-3-Hydroxybutane-1,2,3-tricarboxylate <=> (Z)-But-2-ene-1,2,3-tricarboxylate + H2O (R04425, EC 4.2.1.99). Catalysed by aconitate hydratase A / 2-methylisocitrate dehydratase: acnA (lmo4a_1701).
* Propanoyl-CoA <=> Propionyladenylate. Propionyladenylate + CoA <=> AMP + Propanoyl-CoA (R00926, EC 6.2.1.1). Catalysed by acetyl-CoA synthetase: acsA (lmo4a_2783).
* Propionyladenylate <=> Propanoate. ATP + Propanoate <=> Diphosphate + Propionyladenylate (R01354, EC 6.2.1.1). Catalysed by acetyl-CoA synthetase: acsA.
* Propanoyl phosphate <=> Propanoyl-CoA. Propanoyl-CoA + Orthophosphate <=> Propanoyl phosphate + CoA (R00921, EC 2.3.1.222, 2.3.1.8). Catalysed by phosphate acetyltransferase: pta (lmo4a_2163); phosphate propanoyltransferase: pduL (lmo4a_1143).
* 2-Oxobutanoate <=> Propanoyl-CoA. 2-Oxobutanoate + CoA <=> Propanoyl-CoA + Formate (R06987, EC 2.3.1.54). Catalysed by formate C-acetyltransferase: pflB (lmo4a_1463), lmo4a_1974.
* Thiamin diphosphate + 2-Oxobutanoate => 2-(alpha-Hydroxypropyl)thiamine diphosphate. 2-Oxobutanoate + Thiamin diphosphate <=> 2-(alpha-Hydroxypropyl)thiamine diphosphate + CO2 (R10996, EC 1.2.4.4). Catalysed by 2-oxoisovalerate dehydrogenase E1 component subunit alpha: bfmBAA (lmo4a_1429); 2-oxoisovalerate dehydrogenase E1 component subunit beta: bfmBAB (lmo4a_1430).
* 2-(alpha-Hydroxypropyl)thiamine diphosphate + Enzyme N6-(lipoyl)lysine <=> Enzyme N6-(S-propyldihydrolipoyl)lysine + Thiamin diphosphate (R10997, EC 1.2.4.4). Catalysed by 2-oxoisovalerate dehydrogenase E1 component subunit alpha: bfmBAA; 2-oxoisovalerate dehydrogenase E1 component subunit beta: bfmBAB.
* Enzyme N6-(S-propyldihydrolipoyl)lysine => Enzyme N6-(dihydrolipoyl)lysine + Propanoyl-CoA. Propanoyl-CoA + Enzyme N6-(dihydrolipoyl)lysine <=> CoA + Enzyme N6-(S-propyldihydrolipoyl)lysine (R10998, EC 2.3.1.168). Catalysed by 2-oxoisovalerate dehydrogenase E2 component (dihydrolipoyl transacylase): bfmBB (lmo4a_1431).
* Enzyme N6-(dihydrolipoyl)lysine => Enzyme N6-(lipoyl)lysine. Enzyme N6-(dihydrolipoyl)lysine + NAD+ <=> Enzyme N6-(lipoyl)lysine + NADH + H+ (R07618, EC 1.8.1.4). Catalysed by dihydrolipoyl dehydrogenase: pdhD (lmo4a_1064), bfmBC (lmo4a_1428).
* Propanoate <=> Propanoyl-CoA. Acetyl-CoA + Propanoate <=> Acetate + Propanoyl-CoA (R00928, EC 2.8.3.1). Catalysed by propionate CoA-transferase: pct (lmo4a_2232).
* Propanoate <=> Propanoyl phosphate. ATP + Propanoate <=> ADP + Propanoyl phosphate (R01353, EC 2.7.2.1). Catalysed by acetate kinase: ackA-1 (lmo4a_1151), ackA-2 (lmo4a_1637).
* Propenoyl-CoA => Propanoyl-CoA. Propanoyl-CoA + NADP+ <=> Propenoyl-CoA + NADPH + H+ (R00919, EC 1.3.1.-). Catalysed by acrylyl-CoA reductase (NADPH): lmo4a_0779.
* Acetyl-CoA => Malonyl-CoA. ATP + Acetyl-CoA + HCO3- <=> ADP + Orthophosphate + Malonyl-CoA (R00742, EC 6.4.1.2). Catalysed by acetyl-CoA carboxylase, biotin carboxylase subunit: accC (lmo4a_1414); acetyl-CoA carboxylase carboxyl transferase subunit alpha: accA (lmo4a_1628); acetyl-CoA carboxylase carboxyl transferase subunit beta: accD (lmo4a_1629); acetyl-CoA carboxylase biotin carboxyl carrier protein: accB (lmo4a_1413).
* (S)-Methylmalonate semialdehyde => Propanoyl-CoA. (S)-Methylmalonate semialdehyde + CoA + NAD+ <=> Propanoyl-CoA + CO2 + NADH + H+ (R00935, EC 1.2.1.27). Catalysed by malonate-semialdehyde dehydrogenase (acetylating) / methylmalonate-semialdehyde dehydrogenase: iolA.
* 2-Hydroxybutanoic acid <=> 2-Oxobutanoate. 2-Hydroxybutanoic acid + NAD+ <=> 2-Oxobutanoate + NADH + H+ (R01000, EC 1.1.1.27). Catalysed by L-lactate dehydrogenase: ldh-1 (lmo4a_0226), ldh-2 (lmo4a_1590), lmo4a_1724.
* Glycerone phosphate => Methylglyoxal. Glycerone phosphate <=> Methylglyoxal + Orthophosphate (R01016, EC 4.2.3.3). Catalysed by methylglyoxal synthase: mgsA (lmo4a_1963).
* Methylglyoxal => Hydroxyacetone. Methylglyoxal + NADPH + H+ <=> Hydroxyacetone + NADP+ (R02528, EC 1.1.1.-). Catalysed by NADP-dependent alcohol dehydrogenase: lmo4a_0569.
* (S)-Lactaldehyde <=> Methylglyoxal. (S)-Lactaldehyde + NADP+ <=> Methylglyoxal + NADPH + H+ (R02260, EC 1.1.1.283). Catalysed by methylglyoxal/glyoxal reductase: lmo4a_0835.
* Propane-1,2-diol => Propanal. Propane-1,2-diol <=> Propanal + H2O (R02376, EC 4.2.1.28). Catalysed by propanediol dehydratase large subunit: pduC (lmo4a_1136); propanediol dehydratase medium subunit: pduD (lmo4a_1137); propanediol dehydratase small subunit: pduE (lmo4a_1138).
* Propanal => Propane-1-ol. Propane-1-ol + NAD+ <=> Propanal + NADH + H+ (R02377, EC 1.1.1.202). Catalysed by 1-propanol dehydrogenase: pduQ (lmo4a_1149).
* Propanal => Propanoyl-CoA. Propanal + NAD+ + CoA <=> Propanoyl-CoA + NADH + H+ (R09097, EC 1.2.1.87). Catalysed by propionaldehyde dehydrogenase: pduP (lmo4a_1148).
* (S)-Lactate <=> Lactoyl-CoA. Lactoyl-CoA + Propanoate <=> (S)-Lactate + Propanoyl-CoA (R01449, EC 2.8.3.1). Catalysed by propionate CoA-transferase: pct.

Compounds on the reference map, across all species
Acetyl-CoA; Oxaloacetate; Succinate; Thiamin diphosphate; Malonyl-CoA; Succinyl-CoA; beta-Alanine; Propanoyl-CoA; 2-Oxobutanoate; Glycerone phosphate; Propanoate; (S)-Lactate; 3-Oxopropanoate; (S)-Lactaldehyde; Propanal; Acrylic acid; Methylglyoxal; Propane-1,2-diol; (S)-Methylmalonyl-CoA; Propynoate; Lactoyl-CoA; Propenoyl-CoA; 3-Hydroxypropanoate; (R)-Methylmalonyl-CoA; Methylmalonate; 2-Methylcitrate; beta-Alanyl-CoA; Propanoyl phosphate; (Z)-But-2-ene-1,2,3-tricarboxylate; (2S,3R)-3-Hydroxybutane-1,2,3-tricarboxylate; Hydroxyacetone; 3-Hydroxypropionyl-CoA; Propane-1-ol; Propionyladenylate; 2-Hydroxybutanoic acid; 3-Oxopropionyl-CoA; (S)-Methylmalonate semialdehyde; Enzyme N6-(lipoyl)lysine; Enzyme N6-(dihydrolipoyl)lysine; 2-(alpha-Hydroxypropyl)thiamine diphosphate; Enzyme N6-(S-propyldihydrolipoyl)lysine; 2-Methyl-trans-aconitate

Name of this pathway: Propanoate metabolism - Listeria monocytogenes L99 (serotype 4a)
KEGG pathway lml00640
Class: Metabolism > Carbohydrate metabolism

Related pathways
* Glycolysis / Gluconeogenesis; Citrate cycle (TCA cycle); Glycine, serine and threonine metabolism; Cysteine and methionine metabolism; Valine, leucine and isoleucine degradation; beta-Alanine metabolism; Pyruvate metabolism; C5-Branched dibasic acid metabolism; Pantothenate and CoA biosynthesis
